One subsystem of 1507806.50 (emmamglass/PATHGENN), a genome-scale metabolic model of Campylobacter fetus subsp. testudinum: 3 reactions and 4 genes.
The model file names no subsystems; reactions are grouped by the subsystem or pathway that their identifiers have in BiGG, VMH, KEGG or MetaCyc, so a group may be only a fragment of its pathway.
The model names genes by KEGG entries, such as rmuc:FOB66_16145. These are probably homologs, not this organism's own genes.

- Plasmenylethanolamine + H2O <=> Aminoethanol + 2-Acyl-1-(1-alkenyl)-sn-glycero-3-phosphate + H+ in the cytosol. R07385 (EC 3.1.4.4), encoded by rmuc:FOB66_16145.
- 1-Radyl-2-acyl-sn-glycero-3-phosphocholine + H2O <=> 1-Alkyl-sn-glycero-3-phosphocholine + Carboxylic acid + H+ in the cytosol. Plasmanylcholine 2-acylhydrolase (EC 3.1.1.4), encoded by sku:Sulku_2659 or cfp:CR44_01045 or dpb:BABL1_gene_172.
- H2O + Plasmenylethanolamine <=> 1-Alkenylglycerophosphoethanolamine + Carboxylic acid + H+ in the cytosol. Plasmenylethanolamine 2-acylhydrolase (EC 3.1.1.4), encoded by sku:Sulku_2659 or cfp:CR44_01045 or dpb:BABL1_gene_172.

Subsystem: Ether lipid metabolism